reduced_model_S22 (LewisLabUCSD/iCHO3K): METHIONINE AND CYSTEINE METABOLISM
Organism: an organism or community that the file does not name
21 reactions and 25 genes.

1. 3-sulfino-alanine transaminase (irreversible), EC 2.6.1.1
   2-oxoglutarate + 3-sulfino-l-alanine -> l-glutamate(1-) + 3-sulfinopyruvate  (cytosol)
   Genes: Got1

2. 3-sulfinopyruvate hydrolase (spotaneous reaction), EC 3.13.1
   h2o + 3-sulfinopyruvate -> H+ + pyruvate + sulfite  (cytosol)

3. sulfite oxidase, EC 1.8.2.1
   h2o [cytosol] + sulfite [cytosol] + 2 ferricytochrome c [mitochondrion] -> 2 H+ [cytosol] + 2 ferrocytochrome c [mitochondrion] + sulfate [cytosol]
   Genes: Suox

4. cysteine transaminase, EC 2.6.1.1, 2.6.1.3
   2-oxoglutarate + l-cysteine <-> l-glutamate(1-) + mercaptopyruvate  (cytosol)
   Genes: Got1

5. L-Cysteate:2-oxoglutarate aminotransferase, EC 2.6.1.1
   2-oxoglutarate + l-cysteate <-> l-glutamate(1-) + 3-sulfopyruvate  (cytosol)
   Genes: Got1

6. L-sulfolactate dehydrogenase (NAD+), EC 1.1.1.310
   NAD+ + (s)-3-sulfonatolactate(2-) <-> H+ + NADH + 3-sulfopyruvate  (cytosol)
   Genes: Mdh1 or Mdh1b

7. 3-mercaptopyruvate sulfurtransferase, EC 2.8.1.2
   mercaptopyruvate + hydrogen cyanide -> H+ + pyruvate + thiocyanate  (cytosol)
   Genes: Mpst

8. 3-sulfino-alanine transaminase (irreversible), mitochondrial, EC 2.6.1.1
   2-oxoglutarate + 3-sulfino-l-alanine -> l-glutamate(1-) + 3-sulfinopyruvate  (mitochondrion)
   Genes: Got2

9. 3-sulfinopyruvate hydrolase (spotaneous reaction), mitochondrial, EC 3.13.1
   h2o + 3-sulfinopyruvate -> pyruvate + H+ + sulfite  (mitochondrion)

10. 3-Mercaptopyruvate:Cyanide Sulfurtransferase
   sulfite + 3-mercaptopyruvate -> pyruvate + thiosulfate  (mitochondrion)
   Genes: Mpst or Tst

11. Sulfite:oxygen oxidoreductase Sulfur metabolism EC:1.8.3.1
   h2o + o2 + sulfite -> hydrogen peroxide + sulfate  (mitochondrion)
   Genes: Suox

12. cysteine transaminase (mitochondrial), EC 2.6.1.1, 2.6.1.3
   2-oxoglutarate + l-cysteine <-> l-glutamate(1-) + 3-mercaptopyruvate  (mitochondrion)
   Genes: Got2

13. DNA (cytosine-5-)-methyltransferase, nucleus, EC 2.1.1.37
   s-adenosyl-l-methionine + DNA -> s-adenosyl-l-homocysteine + dna 5-methylcytosine + H+  (nucleus)
   Genes: Dnmt1 or Trdmt1 or LOC100751727 or Dnmt3a

14. GAUGE-R07364
   o2 + 1,2-dihydroxy-5-(methylthio)pent-1-en-3-one <-> formate + 4-methylthio-2-oxobutanoate  (cytosol)
   Genes: LOC100754671 or Adi1

15. NADPH:CoA-glutathione oxidoreductase EC:1.8.1.9, EC 1.8.1.10
   NADP+ + 2 l-cysteine <-> H+ + NADPH + l-cystine  (cytosol)
   Genes: Txnrd1 or Txnrd2

16. L-sulfolactate transport (cytosol to extracellular)
   (s)-3-sulfonatolactate(2-) [cytosol] -> (s)-3-sulfonatolactate(2-) [extracellular space]

17. Putrescine:oxygen oxidoreductase (deaminating), EC 1.4.3.10, 1.4.3.22, 1.4.3.6
   putrescine + o2 + h2o -> hydrogen peroxide + ammonium + 4-aminobutanal  (extracellular space)
   Genes: LOC100771382 or LOC100763954

18. adenosylhomocysteinase
   h2o + s-adenosyl-l-homocysteine <-> l-homocysteine + adenosine  (cytosol)
   Genes: Ahcy or Ahcyl1 or Ahcyl2

19. methionine synthase, EC 2.1.1.13
   l-homocysteine + 5-methyltetrahydrofolate -> H+ + l-methionine + 5,6,7,8-tetrahydrofolate  (cytosol)
   Genes: Mtr

20. methionine adenosyltransferase, EC 2.5.1.6
   atp c10h12n5o13p3 + h2o + l-methionine -> diphosphate + s-adenosyl-l-methionine + phosphate  (cytosol)
   Genes: Mat1a or (Mat2b and Mat2a)

21. S-Adenosyl-L-Methionine:DNA (Cytosine-5-)-Methyltransferase
   s-adenosyl-l-methionine + DNA -> H+ + s-adenosyl-l-homocysteine + dna 5-methylcytosine  (cytosol)
   Genes: LOC100751727 or Dnmt3a or Dnmt1 or Dnmt3l

Genes: Got1, Got2, Ahcy, Ahcyl1, Ahcyl2, Dnmt1, Trdmt1, LOC100751727, Dnmt3a, LOC100754671, Adi1, Dnmt3l, Mpst, Tst, Mat1a, Mat2b, Mat2a, Mtr, Txnrd1, Txnrd2, Suox, Mdh1, Mdh1b, LOC100771382, LOC100763954